Quorum sensing - Pseudomonas chlororaphis subsp. piscium
KEGG pathway pchp02024
Organism: Pseudomonas chlororaphis subsp. piscium (Prokaryotes > Bacteria > other Gammaproteobacteria > Pseudomonas)
Projected from a reference pathway through KEGG orthologs, so not all of it need apply to this organism.
Class: Cellular Processes > Cellular community - prokaryotes

Quorum sensing (QS) is a regulatory system that allows bacteria to share information about cell density and adjust gene expression accordingly. All QS bacteria produce and release chemical signal molecules called autoinducers (AIs) that increase in concentration as a function of cell density. The most commonly studied AIs belong to one of the following three categories: acylated homoserine lactones, also referred to as AI-1, used by Gram-negative bacteria; peptide signals, used by Gram-positive bacteria; and AI-2, used by both Gram-negative and Gram-positive bacteria. QS can be divided into at least 4 steps: production of AIs by the bacterial cell; release of AIs, either actively or passively, into the surrounding environment; recognition of AIs by specific receptors; and leading to changes in gene regulation once they exceed a threshold concentration. The processes controlled by QS include virulence, competence, conjugation, antibiotic production, motility, sporulation, and biofilm formation.

[Interactions and regulation (reference wiring, genes placed by orthology)]
- C4K32_5257 [rhlI] is linked to C4K32_5258 [rhlR] via N-Butyryl-L-homoserine lactone.
- C4K32_5258 [rhlR] represses expression of C4K32_3174 [trpE]/C4K32_5685 [trpE] and C4K32_3175 [trpG]/C4K32_5683 [trpG].
- C4K32_5258 [rhlR] induces expression of C4K32_5257 [rhlI] and C4K32_5258 [rhlR].
- C4K32_5258 [rhlR] induces expression of C4K32_5259 [phzA_B]/C4K32_5260 [phzA_B], C4K32_3736 [aroF] group (C4K32_3736 [aroF], C4K32_4414 [aroF], C4K32_4433 [aroF], C4K32_5261 [aroF]), C4K32_5262 [phzD], C4K32_5263 [phzE], C4K32_5264 [phzF] and C4K32_5265 [phzG].
- C4K32_4351 [qseC] activates C4K32_4352 [qseB] and C4K32_4455 [kdpE] by phosphorylation.
- C4K32_5679 [crp] group (C4K32_5679 [crp], C4K32_0199 [crp], C4K32_0218 [crp], C4K32_1568 [crp]) induces expression of C4K32_0077 [zur].
- C4K32_3629 [toxJ] induces expression of C4K32_5579 [ribA], C4K32_5587 [ribD], C4K32_2237 [TC.BAT2]/C4K32_2238 [TC.BAT2]/C4K32_0760 [TC.BAT2] and C4K32_1422 [oprM]/C4K32_3523 [oprM]/C4K32_3630 [oprM].

[Genes]
- C4K32_0575: RNA-binding protein Hfq [K03666]
- C4K32_3174: Anthranilate synthase, aminase component [K01657; EC 4.1.3.27]
- C4K32_5685: Anthranilate synthase, aminase component [K01657; EC 4.1.3.27]
- C4K32_3175: Anthranilate synthase, amidotransferase component [K01658; EC 4.1.3.27]
- C4K32_5683: anthranilate synthase, component II [K01658; EC 4.1.3.27]
- C4K32_5257: Autoinducer synthesis protein SolI [K13061; EC 2.3.1.184]
- C4K32_5258: transcriptional regulator, LuxR autoinducer regulated family [K18099]
- C4K32_5259: Phenazine biosynthesis protein PhzA [K20260]
- C4K32_5260: Phenazine biosynthesis protein PhzB [K20260]
- C4K32_3736: 2-keto-3-deoxy-D-arabino-heptulosonate-7-phosphate synthase I alpha [K01626; EC 2.5.1.54]
- C4K32_4414: 2-keto-3-deoxy-D-arabino-heptulosonate-7-phosphate synthase II [K01626; EC 2.5.1.54]
- C4K32_4433: 2-keto-3-deoxy-D-arabino-heptulosonate-7-phosphate synthase I alpha [K01626; EC 2.5.1.54]
- C4K32_5261: 2-keto-3-deoxy-D-arabino-heptulosonate-7-phosphate synthase II PhzC [K01626; EC 2.5.1.54]
- C4K32_5262: 2-amino-2-deoxy-isochorismate hydrolase PhzD [K20261; EC 3.3.2.15]
- C4K32_5263: 2-Amino-2-deoxy-isochorismate synthase PhzE [K13063; EC 2.6.1.86]
- C4K32_5264: Trans-2,3-dihydro-3-hydroxyanthranilate isomerase PhzF [K06998; EC 5.3.3.17]
- C4K32_5265: Pyridoxamine 5'-phosphate oxidase PhzG [K20262; EC 1.10.3.16]
- C4K32_4351: Putative two-component sensor [K07645; EC 2.7.13.3]
- C4K32_4352: Transcriptional regulatory protein qseB [K07666]
- C4K32_4455: DNA-binding response regulator KdpE [K07667]
- C4K32_1196: ABC transporter periplasmic-binding protein YdcS [K02055]
- C4K32_1459: ABC transporter, binding protein [K02055]
- C4K32_2696: Spermidine/putrescine-binding periplasmic protein [K02055]
- C4K32_3369: Spermidine/putrescine import ABC transporter substrate-binding protein PotD [K02055]
- C4K32_4567: ABC transporter, substrate-binding protein [K02055]
- C4K32_5691: Spermidine/putrescine import ABC transporter substrate-binding protein PotD [K02055]
- C4K32_1192: ABC transporter permease protein YdcV [K02053]
- C4K32_4570: ABC transporter, permease protein [K02053]
- C4K32_5689: Spermidine/putrescine import ABC transporter permease protein PotC [K02053]
- C4K32_1193: ABC transporter permease protein YdcU [K02054]
- C4K32_4569: ABC transporter, permease protein [K02054]
- C4K32_5690: Spermidine/putrescine import ABC transporter permease protein PotB [K02054]
- C4K32_1194: ABC transporter ATP-binding protein YdcT [K02052]
- C4K32_4571: ABC transporter, ATP-binding protein [K02052]
- C4K32_5692: Spermidine/putrescine import ABC transporter ATP-binding protein PotA [K02052]
- C4K32_1396: High-affinity leucine-specific transport system, periplasmic binding protein LivK [K01999]
- C4K32_2568: ABC-type branched-chain amino acid transport system, periplasmic component [K01999]
- C4K32_3828: branched-chain amino acid ABC transporter, periplasmic amino acid-binding protein [K01999]
- C4K32_0611: Branched-chain amino acid ABC transporter, amino acid-binding protein [K01999]
- C4K32_1395: High-affinity branched-chain amino acid transport system permease protein LivH [K01997]
- C4K32_2566: High-affinity branched-chain amino acid transport system permease protein LivH [K01997]
- C4K32_3829: Branched-chain amino acid ABC transporter, permease protein [K01997]
- C4K32_0612: High-affinity branched-chain amino acid transport system permease protein LivH [K01997]
- C4K32_1394: Branched-chain amino acid transport system permease protein LivM [K01998]
- C4K32_2567: Branched-chain amino acid transport system permease protein LivM [K01998]
- C4K32_3830: Branched-chain amino acid ABC transporter, permease protein [K01998]
- C4K32_0613: Branched-chain amino acid transport system permease protein LivM [K01998]
- C4K32_1393: Branched-chain amino acid transport ATP-binding protein LivG [K01995]
- C4K32_2565: Branched-chain amino acid transport ATP-binding protein LivG [K01995]
- C4K32_3831: ABC transporter, ATP-binding protein [K01995]
- C4K32_0614: Branched-chain amino acid transport ATP-binding protein LivG [K01995]
- C4K32_1392: Branched-chain amino acid transport ATP-binding protein LivF [K01996]
- C4K32_2569: Branched-chain amino acid transport ATP-binding protein LivF [K01996]
- C4K32_3832: Branched-chain amino acid ABC transporter, ATP-binding protein [K01996]
- C4K32_0615: Branched-chain amino acid transport ATP-binding protein LivF [K01996]
- C4K32_1476: AidA [K20275]
- C4K32_3721: T1SS secreted agglutinin RTX [K20276]
- C4K32_1642: T1SS secreted agglutinin RTX [K20276]
- C4K32_1825: Long-chain-fatty-acid--CoA ligase [K01897; EC 6.2.1.3]
- C4K32_4784: Long-chain-fatty-acid--CoA ligase [K01897; EC 6.2.1.3]
- C4K32_4785: Long-chain-fatty-acid--CoA ligase [K01897; EC 6.2.1.3]
- C4K32_5679: Cyclic AMP receptor protein [K10914]
- C4K32_0199: cAMP-binding protein [K10914]
- C4K32_0218: Transcriptional regulator, Crp/Fnr family [K10914]
- C4K32_1568: Cyclic nucleotide-binding protein [K10914]
- C4K32_0077: Zinc uptake regulation protein Zur [K09823]
- C4K32_3629: Transcriptional regulator, LuxR family [K20330]
- C4K32_5579: GTP cyclohydrolase II [K01497; EC 3.5.4.25]
- C4K32_5587: Diaminohydroxyphosphoribosylaminopyrimidine deaminase [K11752; EC 3.5.4.26, 1.1.1.193]
- C4K32_2237: hypothetical protein [K09936]
- C4K32_2238: hypothetical protein [K09936]
- C4K32_0760: Integral membrane protein [K09936]
- C4K32_1422: Multidrug efflux system, outer membrane factor lipoprotein OprM [K18139]
- C4K32_3523: Efflux transport system, outer membrane factor (OMF) lipoprotein [K18139]
- C4K32_3630: Multidrug efflux system, outer membrane factor lipoprotein OprM [K18139]
- C4K32_3182: D,D-dipeptide-binding periplasmic protein DdpA [K02035]
- C4K32_3181: D,D-dipeptide transport system permease protein DdpB [K02033]
- C4K32_3180: D,D-dipeptide transport system permease protein DdpC [K02034]
- C4K32_3179: D,D-dipeptide transport ATP-binding protein DdpD [K02031]
- C4K32_3178: D,D-dipeptide transport ATP-binding protein DdpF [K02032]
- C4K32_6323: Inner membrane protein translocase component YidC, long form [K03217]
- C4K32_5620: Protein translocase subunit SecY [K03076]
- C4K32_5083: Preprotein translocase subunit YajC [K03210]
- C4K32_4882: Protein translocase subunit SecA [K03070; EC 7.4.2.8]
- C4K32_5937: Signal recognition particle receptor FtsY [K03110]
- C4K32_0383: Protein-export protein SecB (maintains pre-export unfolded state) [K03071]
- C4K32_1164: Signal recognition particle protein Ffh [K03106; EC 3.6.5.4]
- C4K32_3271: Phospholipase C [K01114; EC 3.1.4.3]

[Compounds on the reference map, across all species]
Oxygen; Orthophosphate; Sulfate; Succinate semialdehyde; 4-Aminobutanoate; L-Noradrenaline; L-Adrenaline; L-Fucose; N-Butyryl-L-homoserine lactone; N-(3-Oxooctanoyl)homoserine lactone; N-Heptanoylhomoserine lactone; N-(3-Hydroxy-7-cis-tetradecenoyl)homoserine lactone; 2-Heptyl-3-hydroxy-quinolone; AI-2; 3',5'-Cyclic diGMP; CAI-1; N-Acyl-L-homoserine lactone; cis-11-Methyl-2-dodecenoic acid; 2-Heptyl-4(1H)-quinolone; N-(4-Coumaroyl)-L-homoserine lactone; (4S)-4-Hydroxy-5-phosphooxypentane-2,3-dione; N-(3-Hydroxybutanoyl)-L-homoserine lactone; N-Hexanoyl-L-homoserine lactone; N-(3-Oxohexanoyl)-L-homoserine lactone; N-Octanoyl-L-homoserine lactone; N-3-Hydroxyoctanoyl-L-homoserine lactone; N-3-Oxo-dodecanoyl-L-homoserine lactone; cis-2-Dodecenoic acid; AIP-1; CSP; CSP; Blp; SHP2; SHP3; cCF10; iCF10; cAD1; iAD1; ComX pheromone; PhrA pentapeptide; PhrC pentapeptide; PhrE pentapeptide; PhrF pentapeptide; PhrG pentapeptide; PhrH pentapeptide; PhrK pentapeptide; NprX peptide; PapR peptide; AIP-2; AIP-3; AIP-4; AgrD peptide; AgrD1 peptide; GBAP; R-THMF

[Related pathways]
- Phenazine biosynthesis; Flagellar assembly
